tmpcompute (MatheusAmorim7/archivesforfastcore): Transport, extracellular (part 4 of 4)
Organism: an organism or community that the file does not name
849 reactions.
The model file names no subsystems; reactions are grouped by the subsystem or pathway that their identifiers have in BiGG, VMH, KEGG or MetaCyc, so a group may be only a fragment of its pathway.

- Phenylalanine(s) [ext] + Asparagine(c) [cyto] + Na+(s) [ext] -> Phenylalanine(c) [cyto] + Asparagine(s) [ext] + Na+(c) [cyto]. Y+LAT2 Utilized transport, no gene assigned.
- Valine(s) [ext] + Phenylalanine(c) [cyto] + Na+(s) [ext] -> Valine(c) [cyto] + Phenylalanine(s) [ext] + Na+(c) [cyto]. Y+LAT2 Utilized transport, no gene assigned.
- Phenylalanine(s) [ext] + Valine(c) [cyto] + Na+(s) [ext] -> Phenylalanine(c) [cyto] + Valine(s) [ext] + Na+(c) [cyto]. Y+LAT2 Utilized transport, no gene assigned.
- Threonine(s) [ext] + Phenylalanine(c) [cyto] + Na+(s) [ext] -> Threonine(c) [cyto] + Phenylalanine(s) [ext] + Na+(c) [cyto]. Y+LAT2 Utilized transport, no gene assigned.
- Phenylalanine(s) [ext] + Threonine(c) [cyto] + Na+(s) [ext] -> Phenylalanine(c) [cyto] + Threonine(s) [ext] + Na+(c) [cyto]. Y+LAT2 Utilized transport, no gene assigned.
- Homoserine(s) [ext] + Phenylalanine(c) [cyto] + Na+(s) [ext] -> Homoserine(c) [cyto] + Phenylalanine(s) [ext] + Na+(c) [cyto]. Y+LAT2 Utilized transport, no gene assigned.
- Phenylalanine(s) [ext] + Homoserine(c) [cyto] + Na+(s) [ext] -> Phenylalanine(c) [cyto] + Homoserine(s) [ext] + Na+(c) [cyto]. Y+LAT2 Utilized transport, no gene assigned.
- Isoleucine(s) [ext] + Phenylalanine(c) [cyto] + Na+(s) [ext] -> Isoleucine(c) [cyto] + Phenylalanine(s) [ext] + Na+(c) [cyto]. Y+LAT2 Utilized transport, no gene assigned.
- Phenylalanine(s) [ext] + Isoleucine(c) [cyto] + Na+(s) [ext] -> Phenylalanine(c) [cyto] + Isoleucine(s) [ext] + Na+(c) [cyto]. Y+LAT2 Utilized transport, no gene assigned.
- Histidine(s) [ext] + Phenylalanine(c) [cyto] -> Histidine(c) [cyto] + Phenylalanine(s) [ext]. Amino Acid-Polyamine-Organocation (APC) TCDB:2.A.3.8.15, no gene assigned.
- Phenylalanine(s) [ext] + Na+(s) [ext] + Histidine(c) [cyto] -> Phenylalanine(c) [cyto] + Na+(c) [cyto] + Histidine(s) [ext]. Y+LAT2 Utilized transport, no gene assigned.
- Citrulline(s) [ext] + Phenylalanine(c) [cyto] -> Citrulline(c) [cyto] + Phenylalanine(s) [ext]. Amino Acid-Polyamine-Organocation (APC) TCDB:2.A.3.8.15, no gene assigned.
- Phenylalanine(s) [ext] + Na+(s) [ext] + Citrulline(c) [cyto] -> Phenylalanine(c) [cyto] + Na+(c) [cyto] + Citrulline(s) [ext]. Y+LAT2 Utilized transport, no gene assigned.
- Citrulline(s) [ext] + Tryptophan(c) [cyto] -> Citrulline(c) [cyto] + Tryptophan(s) [ext]. Amino Acid-Polyamine-Organocation (APC) TCDB:2.A.3.8.15, no gene assigned.
- Tryptophan(s) [ext] + Na+(s) [ext] + Histidine(c) [cyto] -> Tryptophan(c) [cyto] + Na+(c) [cyto] + Histidine(s) [ext]. Y+LAT2 Utilized transport, no gene assigned.
- Histidine(s) [ext] + Tryptophan(c) [cyto] -> Histidine(c) [cyto] + Tryptophan(s) [ext]. Amino Acid-Polyamine-Organocation (APC) TCDB:2.A.3.8.15, no gene assigned.
- Tyrosine(s) [ext] + Na+(s) [ext] + Histidine(c) [cyto] -> Tyrosine(c) [cyto] + Na+(c) [cyto] + Histidine(s) [ext]. Y+LAT2 Utilized transport, no gene assigned.
- Tyrosine(s) [ext] + Cysteine(c) [cyto] <-> Tyrosine(c) [cyto] + Cysteine(s) [ext]. Amino Acid-Polyamine-Organocation (APC) TCDB:2.A.3.8.1, no gene assigned.
- Tyrosine(s) [ext] + Leucine(c) [cyto] <-> Tyrosine(c) [cyto] + Leucine(s) [ext]. Amino Acid-Polyamine-Organocation (APC) TCDB:2.A.3.8.1, no gene assigned.
- Tyrosine(s) [ext] + Proline(c) [cyto] <-> Tyrosine(c) [cyto] + Proline(s) [ext]. Amino Acid-Polyamine-Organocation (APC) TCDB:2.A.3.8.1, no gene assigned.
- Tyrosine(s) [ext] + Asparagine(c) [cyto] <-> Tyrosine(c) [cyto] + Asparagine(s) [ext]. Amino Acid-Polyamine-Organocation (APC) TCDB:2.A.3.8.1, no gene assigned.
- Tyrosine(s) [ext] + Valine(c) [cyto] <-> Tyrosine(c) [cyto] + Valine(s) [ext]. Amino Acid-Polyamine-Organocation (APC) TCDB:2.A.3.8.1, no gene assigned.
- Tyrosine(s) [ext] + Threonine(c) [cyto] <-> Tyrosine(c) [cyto] + Threonine(s) [ext]. Amino Acid-Polyamine-Organocation (APC) TCDB:2.A.3.8.1, no gene assigned.
- Tyrosine(s) [ext] + Homoserine(c) [cyto] <-> Tyrosine(c) [cyto] + Homoserine(s) [ext]. Amino Acid-Polyamine-Organocation (APC) TCDB:2.A.3.8.1, no gene assigned.
- Tyrosine(s) [ext] + Isoleucine(c) [cyto] <-> Tyrosine(c) [cyto] + Isoleucine(s) [ext]. Amino Acid-Polyamine-Organocation (APC) TCDB:2.A.3.8.1, no gene assigned.
- Cysteine(s) [ext] + Tyrosine(c) [cyto] + Na+(s) [ext] -> Cysteine(c) [cyto] + Tyrosine(s) [ext] + Na+(c) [cyto]. Y+LAT2 Utilized transport, no gene assigned.
- Tyrosine(s) [ext] + Cysteine(c) [cyto] + Na+(s) [ext] -> Tyrosine(c) [cyto] + Cysteine(s) [ext] + Na+(c) [cyto]. Y+LAT2 Utilized transport, no gene assigned.
- Leucine(s) [ext] + Tyrosine(c) [cyto] + Na+(s) [ext] -> Leucine(c) [cyto] + Tyrosine(s) [ext] + Na+(c) [cyto]. Y+LAT2 Utilized transport, no gene assigned.
- Tyrosine(s) [ext] + Leucine(c) [cyto] + Na+(s) [ext] -> Tyrosine(c) [cyto] + Leucine(s) [ext] + Na+(c) [cyto]. Y+LAT2 Utilized transport, no gene assigned.
- Proline(s) [ext] + Tyrosine(c) [cyto] + Na+(s) [ext] -> Proline(c) [cyto] + Tyrosine(s) [ext] + Na+(c) [cyto]. Y+LAT2 Utilized transport, no gene assigned.
- Tyrosine(s) [ext] + Proline(c) [cyto] + Na+(s) [ext] -> Tyrosine(c) [cyto] + Proline(s) [ext] + Na+(c) [cyto]. Y+LAT2 Utilized transport, no gene assigned.
- Asparagine(s) [ext] + Tyrosine(c) [cyto] + Na+(s) [ext] -> Asparagine(c) [cyto] + Tyrosine(s) [ext] + Na+(c) [cyto]. Y+LAT2 Utilized transport, no gene assigned.
- Tyrosine(s) [ext] + Asparagine(c) [cyto] + Na+(s) [ext] -> Tyrosine(c) [cyto] + Asparagine(s) [ext] + Na+(c) [cyto]. Y+LAT2 Utilized transport, no gene assigned.
- Valine(s) [ext] + Tyrosine(c) [cyto] + Na+(s) [ext] -> Valine(c) [cyto] + Tyrosine(s) [ext] + Na+(c) [cyto]. Y+LAT2 Utilized transport, no gene assigned.
- Tyrosine(s) [ext] + Valine(c) [cyto] + Na+(s) [ext] -> Tyrosine(c) [cyto] + Valine(s) [ext] + Na+(c) [cyto]. Y+LAT2 Utilized transport, no gene assigned.
- Threonine(s) [ext] + Tyrosine(c) [cyto] + Na+(s) [ext] -> Threonine(c) [cyto] + Tyrosine(s) [ext] + Na+(c) [cyto]. Y+LAT2 Utilized transport, no gene assigned.
- Tyrosine(s) [ext] + Threonine(c) [cyto] + Na+(s) [ext] -> Tyrosine(c) [cyto] + Threonine(s) [ext] + Na+(c) [cyto]. Y+LAT2 Utilized transport, no gene assigned.
- Homoserine(s) [ext] + Tyrosine(c) [cyto] + Na+(s) [ext] -> Homoserine(c) [cyto] + Tyrosine(s) [ext] + Na+(c) [cyto]. Y+LAT2 Utilized transport, no gene assigned.
- Tyrosine(s) [ext] + Homoserine(c) [cyto] + Na+(s) [ext] -> Tyrosine(c) [cyto] + Homoserine(s) [ext] + Na+(c) [cyto]. Y+LAT2 Utilized transport, no gene assigned.
- Isoleucine(s) [ext] + Tyrosine(c) [cyto] + Na+(s) [ext] -> Isoleucine(c) [cyto] + Tyrosine(s) [ext] + Na+(c) [cyto]. Y+LAT2 Utilized transport, no gene assigned.
- Tyrosine(s) [ext] + Isoleucine(c) [cyto] + Na+(s) [ext] -> Tyrosine(c) [cyto] + Isoleucine(s) [ext] + Na+(c) [cyto]. Y+LAT2 Utilized transport, no gene assigned.
- Histidine(s) [ext] + Tyrosine(c) [cyto] -> Histidine(c) [cyto] + Tyrosine(s) [ext]. Amino Acid-Polyamine-Organocation (APC) TCDB:2.A.3.8.15, no gene assigned.
- Tyrosine(s) [ext] + Na+(s) [ext] + Citrulline(c) [cyto] -> Tyrosine(c) [cyto] + Na+(c) [cyto] + Citrulline(s) [ext]. Y+LAT2 Utilized transport, no gene assigned.
- Citrulline(s) [ext] + Tyrosine(c) [cyto] -> Citrulline(c) [cyto] + Tyrosine(s) [ext]. Amino Acid-Polyamine-Organocation (APC) TCDB:2.A.3.8.15, no gene assigned.
- Cysteine(s) [ext] + Na+(s) [ext] + Citrulline(c) [cyto] -> Cysteine(c) [cyto] + Na+(c) [cyto] + Citrulline(s) [ext]. Y+LAT2 Utilized transport, no gene assigned.
- Cysteine(s) [ext] + Leucine(c) [cyto] <-> Cysteine(c) [cyto] + Leucine(s) [ext]. Amino Acid-Polyamine-Organocation (APC) TCDB:2.A.3.8.1, no gene assigned.
- Cysteine(s) [ext] + Proline(c) [cyto] <-> Cysteine(c) [cyto] + Proline(s) [ext]. Amino Acid-Polyamine-Organocation (APC) TCDB:2.A.3.8.1, no gene assigned.
- Cysteine(s) [ext] + Asparagine(c) [cyto] <-> Cysteine(c) [cyto] + Asparagine(s) [ext]. Amino Acid-Polyamine-Organocation (APC) TCDB:2.A.3.8.1, no gene assigned.
- Cysteine(s) [ext] + Valine(c) [cyto] <-> Cysteine(c) [cyto] + Valine(s) [ext]. Amino Acid-Polyamine-Organocation (APC) TCDB:2.A.3.8.1, no gene assigned.
- Cysteine(s) [ext] + Threonine(c) [cyto] <-> Cysteine(c) [cyto] + Threonine(s) [ext]. Amino Acid-Polyamine-Organocation (APC) TCDB:2.A.3.8.1, no gene assigned.
- Cysteine(s) [ext] + Homoserine(c) [cyto] <-> Cysteine(c) [cyto] + Homoserine(s) [ext]. Amino Acid-Polyamine-Organocation (APC) TCDB:2.A.3.8.1, no gene assigned.
- Cysteine(s) [ext] + Isoleucine(c) [cyto] <-> Cysteine(c) [cyto] + Isoleucine(s) [ext]. Amino Acid-Polyamine-Organocation (APC) TCDB:2.A.3.8.1, no gene assigned.
- Leucine(s) [ext] + Cysteine(c) [cyto] + Na+(s) [ext] -> Leucine(c) [cyto] + Cysteine(s) [ext] + Na+(c) [cyto]. Y+LAT2 Utilized transport, no gene assigned.
- Cysteine(s) [ext] + Leucine(c) [cyto] + Na+(s) [ext] -> Cysteine(c) [cyto] + Leucine(s) [ext] + Na+(c) [cyto]. Y+LAT2 Utilized transport, no gene assigned.
- Proline(s) [ext] + Cysteine(c) [cyto] + Na+(s) [ext] -> Proline(c) [cyto] + Cysteine(s) [ext] + Na+(c) [cyto]. Y+LAT2 Utilized transport, no gene assigned.
- Cysteine(s) [ext] + Proline(c) [cyto] + Na+(s) [ext] -> Cysteine(c) [cyto] + Proline(s) [ext] + Na+(c) [cyto]. Y+LAT2 Utilized transport, no gene assigned.
- Valine(s) [ext] + Cysteine(c) [cyto] + Na+(s) [ext] -> Valine(c) [cyto] + Cysteine(s) [ext] + Na+(c) [cyto]. Y+LAT2 Utilized transport, no gene assigned.
- Cysteine(s) [ext] + Valine(c) [cyto] + Na+(s) [ext] -> Cysteine(c) [cyto] + Valine(s) [ext] + Na+(c) [cyto]. Y+LAT2 Utilized transport, no gene assigned.
- Homoserine(s) [ext] + Cysteine(c) [cyto] + Na+(s) [ext] -> Homoserine(c) [cyto] + Cysteine(s) [ext] + Na+(c) [cyto]. Y+LAT2 Utilized transport, no gene assigned.
- Cysteine(s) [ext] + Homoserine(c) [cyto] + Na+(s) [ext] -> Cysteine(c) [cyto] + Homoserine(s) [ext] + Na+(c) [cyto]. Y+LAT2 Utilized transport, no gene assigned.
- Isoleucine(s) [ext] + Cysteine(c) [cyto] + Na+(s) [ext] -> Isoleucine(c) [cyto] + Cysteine(s) [ext] + Na+(c) [cyto]. Y+LAT2 Utilized transport, no gene assigned.
- Cysteine(s) [ext] + Isoleucine(c) [cyto] + Na+(s) [ext] -> Cysteine(c) [cyto] + Isoleucine(s) [ext] + Na+(c) [cyto]. Y+LAT2 Utilized transport, no gene assigned.
- Histidine(s) [ext] + Cysteine(c) [cyto] -> Histidine(c) [cyto] + Cysteine(s) [ext]. Amino Acid-Polyamine-Organocation (APC) TCDB:2.A.3.8.15, no gene assigned.
- Cysteine(s) [ext] + Na+(s) [ext] + Histidine(c) [cyto] -> Cysteine(c) [cyto] + Na+(c) [cyto] + Histidine(s) [ext]. Y+LAT2 Utilized transport, no gene assigned.
- Citrulline(s) [ext] + Cysteine(c) [cyto] -> Citrulline(c) [cyto] + Cysteine(s) [ext]. Amino Acid-Polyamine-Organocation (APC) TCDB:2.A.3.8.15, no gene assigned.
- Leucine(s) [ext] + Na+(s) [ext] + Citrulline(c) [cyto] -> Leucine(c) [cyto] + Na+(c) [cyto] + Citrulline(s) [ext]. Y+LAT2 Utilized transport, no gene assigned.
- Leucine(s) [ext] + Proline(c) [cyto] <-> Leucine(c) [cyto] + Proline(s) [ext]. Amino Acid-Polyamine-Organocation (APC) TCDB:2.A.3.8.1, no gene assigned.
- Leucine(s) [ext] + Asparagine(c) [cyto] <-> Leucine(c) [cyto] + Asparagine(s) [ext]. Amino Acid-Polyamine-Organocation (APC) TCDB:2.A.3.8.1, no gene assigned.
- Leucine(s) [ext] + Threonine(c) [cyto] <-> Leucine(c) [cyto] + Threonine(s) [ext]. Amino Acid-Polyamine-Organocation (APC) TCDB:2.A.3.8.1, no gene assigned.
- Leucine(s) [ext] + Homoserine(c) [cyto] <-> Leucine(c) [cyto] + Homoserine(s) [ext]. Amino Acid-Polyamine-Organocation (APC) TCDB:2.A.3.8.1, no gene assigned.
- Proline(s) [ext] + Leucine(c) [cyto] + Na+(s) [ext] -> Proline(c) [cyto] + Leucine(s) [ext] + Na+(c) [cyto]. Y+LAT2 Utilized transport, no gene assigned.
- Leucine(s) [ext] + Proline(c) [cyto] + Na+(s) [ext] -> Leucine(c) [cyto] + Proline(s) [ext] + Na+(c) [cyto]. Y+LAT2 Utilized transport, no gene assigned.
- Asparagine(s) [ext] + Leucine(c) [cyto] + Na+(s) [ext] -> Asparagine(c) [cyto] + Leucine(s) [ext] + Na+(c) [cyto]. Y+LAT2 Utilized transport, no gene assigned.
- Leucine(s) [ext] + Asparagine(c) [cyto] + Na+(s) [ext] -> Leucine(c) [cyto] + Asparagine(s) [ext] + Na+(c) [cyto]. Y+LAT2 Utilized transport, no gene assigned.
- Valine(s) [ext] + Leucine(c) [cyto] + Na+(s) [ext] -> Valine(c) [cyto] + Leucine(s) [ext] + Na+(c) [cyto]. Y+LAT2 Utilized transport, no gene assigned.
- Leucine(s) [ext] + Valine(c) [cyto] + Na+(s) [ext] -> Leucine(c) [cyto] + Valine(s) [ext] + Na+(c) [cyto]. Y+LAT2 Utilized transport, no gene assigned.
- Threonine(s) [ext] + Leucine(c) [cyto] + Na+(s) [ext] -> Threonine(c) [cyto] + Leucine(s) [ext] + Na+(c) [cyto]. Y+LAT2 Utilized transport, no gene assigned.
- Leucine(s) [ext] + Threonine(c) [cyto] + Na+(s) [ext] -> Leucine(c) [cyto] + Threonine(s) [ext] + Na+(c) [cyto]. Y+LAT2 Utilized transport, no gene assigned.
- Homoserine(s) [ext] + Leucine(c) [cyto] + Na+(s) [ext] -> Homoserine(c) [cyto] + Leucine(s) [ext] + Na+(c) [cyto]. Y+LAT2 Utilized transport, no gene assigned.
- Leucine(s) [ext] + Homoserine(c) [cyto] + Na+(s) [ext] -> Leucine(c) [cyto] + Homoserine(s) [ext] + Na+(c) [cyto]. Y+LAT2 Utilized transport, no gene assigned.
- Isoleucine(s) [ext] + Leucine(c) [cyto] + Na+(s) [ext] -> Isoleucine(c) [cyto] + Leucine(s) [ext] + Na+(c) [cyto]. Y+LAT2 Utilized transport, no gene assigned.
- Leucine(s) [ext] + Isoleucine(c) [cyto] + Na+(s) [ext] -> Leucine(c) [cyto] + Isoleucine(s) [ext] + Na+(c) [cyto]. Y+LAT2 Utilized transport, no gene assigned.
- Histidine(s) [ext] + Leucine(c) [cyto] -> Histidine(c) [cyto] + Leucine(s) [ext]. Amino Acid-Polyamine-Organocation (APC) TCDB:2.A.3.8.15, no gene assigned.
- Leucine(s) [ext] + Na+(s) [ext] + Histidine(c) [cyto] -> Leucine(c) [cyto] + Na+(c) [cyto] + Histidine(s) [ext]. Y+LAT2 Utilized transport, no gene assigned.
- Citrulline(s) [ext] + Leucine(c) [cyto] -> Citrulline(c) [cyto] + Leucine(s) [ext]. Amino Acid-Polyamine-Organocation (APC) TCDB:2.A.3.8.15, no gene assigned.
- Proline(s) [ext] + Na+(s) [ext] + Citrulline(c) [cyto] -> Proline(c) [cyto] + Na+(c) [cyto] + Citrulline(s) [ext]. Y+LAT2 Utilized transport, no gene assigned.
- Proline(s) [ext] + Asparagine(c) [cyto] <-> Proline(c) [cyto] + Asparagine(s) [ext]. Amino Acid-Polyamine-Organocation (APC) TCDB:2.A.3.8.1, no gene assigned.
- Proline(s) [ext] + Valine(c) [cyto] <-> Proline(c) [cyto] + Valine(s) [ext]. Amino Acid-Polyamine-Organocation (APC) TCDB:2.A.3.8.1, no gene assigned.
- Proline(s) [ext] + Threonine(c) [cyto] <-> Proline(c) [cyto] + Threonine(s) [ext]. Amino Acid-Polyamine-Organocation (APC) TCDB:2.A.3.8.1, no gene assigned.
- Proline(s) [ext] + Homoserine(c) [cyto] <-> Proline(c) [cyto] + Homoserine(s) [ext]. Amino Acid-Polyamine-Organocation (APC) TCDB:2.A.3.8.1, no gene assigned.
- Proline(s) [ext] + Isoleucine(c) [cyto] <-> Proline(c) [cyto] + Isoleucine(s) [ext]. Amino Acid-Polyamine-Organocation (APC) TCDB:2.A.3.8.1, no gene assigned.
- Asparagine(s) [ext] + Proline(c) [cyto] + Na+(s) [ext] -> Asparagine(c) [cyto] + Proline(s) [ext] + Na+(c) [cyto]. Y+LAT2 Utilized transport, no gene assigned.
- Proline(s) [ext] + Asparagine(c) [cyto] + Na+(s) [ext] -> Proline(c) [cyto] + Asparagine(s) [ext] + Na+(c) [cyto]. Y+LAT2 Utilized transport, no gene assigned.
- Valine(s) [ext] + Proline(c) [cyto] + Na+(s) [ext] -> Valine(c) [cyto] + Proline(s) [ext] + Na+(c) [cyto]. Y+LAT2 Utilized transport, no gene assigned.
- Proline(s) [ext] + Valine(c) [cyto] + Na+(s) [ext] -> Proline(c) [cyto] + Valine(s) [ext] + Na+(c) [cyto]. Y+LAT2 Utilized transport, no gene assigned.
- Threonine(s) [ext] + Proline(c) [cyto] + Na+(s) [ext] -> Threonine(c) [cyto] + Proline(s) [ext] + Na+(c) [cyto]. Y+LAT2 Utilized transport, no gene assigned.
- Proline(s) [ext] + Threonine(c) [cyto] + Na+(s) [ext] -> Proline(c) [cyto] + Threonine(s) [ext] + Na+(c) [cyto]. Y+LAT2 Utilized transport, no gene assigned.
- Homoserine(s) [ext] + Proline(c) [cyto] + Na+(s) [ext] -> Homoserine(c) [cyto] + Proline(s) [ext] + Na+(c) [cyto]. Y+LAT2 Utilized transport, no gene assigned.
- Proline(s) [ext] + Homoserine(c) [cyto] + Na+(s) [ext] -> Proline(c) [cyto] + Homoserine(s) [ext] + Na+(c) [cyto]. Y+LAT2 Utilized transport, no gene assigned.
- Isoleucine(s) [ext] + Proline(c) [cyto] + Na+(s) [ext] -> Isoleucine(c) [cyto] + Proline(s) [ext] + Na+(c) [cyto]. Y+LAT2 Utilized transport, no gene assigned.
- Proline(s) [ext] + Isoleucine(c) [cyto] + Na+(s) [ext] -> Proline(c) [cyto] + Isoleucine(s) [ext] + Na+(c) [cyto]. Y+LAT2 Utilized transport, no gene assigned.
- Histidine(s) [ext] + Proline(c) [cyto] -> Histidine(c) [cyto] + Proline(s) [ext]. Amino Acid-Polyamine-Organocation (APC) TCDB:2.A.3.8.15, no gene assigned.
- Proline(s) [ext] + Na+(s) [ext] + Histidine(c) [cyto] -> Proline(c) [cyto] + Na+(c) [cyto] + Histidine(s) [ext]. Y+LAT2 Utilized transport, no gene assigned.
- Histidine(s) [ext] + Asparagine(c) [cyto] -> Histidine(c) [cyto] + Asparagine(s) [ext]. Amino Acid-Polyamine-Organocation (APC) TCDB:2.A.3.8.15, no gene assigned.
- Asparagine(s) [ext] + Na+(s) [ext] + Histidine(c) [cyto] -> Asparagine(c) [cyto] + Na+(c) [cyto] + Histidine(s) [ext]. Y+LAT2 Utilized transport, no gene assigned.
- Histidine(s) [ext] + Valine(c) [cyto] -> Histidine(c) [cyto] + Valine(s) [ext]. Amino Acid-Polyamine-Organocation (APC) TCDB:2.A.3.8.15, no gene assigned.
- Valine(s) [ext] + Na+(s) [ext] + Histidine(c) [cyto] -> Valine(c) [cyto] + Na+(c) [cyto] + Histidine(s) [ext]. Y+LAT2 Utilized transport, no gene assigned.
- Histidine(s) [ext] + Threonine(c) [cyto] -> Histidine(c) [cyto] + Threonine(s) [ext]. Amino Acid-Polyamine-Organocation (APC) TCDB:2.A.3.8.15, no gene assigned.
- Threonine(s) [ext] + Na+(s) [ext] + Histidine(c) [cyto] -> Threonine(c) [cyto] + Na+(c) [cyto] + Histidine(s) [ext]. Y+LAT2 Utilized transport, no gene assigned.
- Histidine(s) [ext] + Homoserine(c) [cyto] -> Histidine(c) [cyto] + Homoserine(s) [ext]. Amino Acid-Polyamine-Organocation (APC) TCDB:2.A.3.8.15, no gene assigned.
- Homoserine(s) [ext] + Na+(s) [ext] + Histidine(c) [cyto] -> Homoserine(c) [cyto] + Na+(c) [cyto] + Histidine(s) [ext]. Y+LAT2 Utilized transport, no gene assigned.
- Histidine(s) [ext] + Isoleucine(c) [cyto] -> Histidine(c) [cyto] + Isoleucine(s) [ext]. Amino Acid-Polyamine-Organocation (APC) TCDB:2.A.3.8.15, no gene assigned.
- Isoleucine(s) [ext] + Na+(s) [ext] + Histidine(c) [cyto] -> Isoleucine(c) [cyto] + Na+(c) [cyto] + Histidine(s) [ext]. Y+LAT2 Utilized transport, no gene assigned.
- Asparagine(s) [ext] + Isoleucine(c) [cyto] <-> Asparagine(c) [cyto] + Isoleucine(s) [ext]. Amino Acid-Polyamine-Organocation (APC) TCDB:2.A.3.8.1, no gene assigned.
- Asparagine(s) [ext] + Valine(c) [cyto] <-> Asparagine(c) [cyto] + Valine(s) [ext]. Amino Acid-Polyamine-Organocation (APC) TCDB:2.A.3.8.1, no gene assigned.
- Asparagine(s) [ext] + Threonine(c) [cyto] <-> Asparagine(c) [cyto] + Threonine(s) [ext]. Amino Acid-Polyamine-Organocation (APC) TCDB:2.A.3.8.1, no gene assigned.
- Asparagine(s) [ext] + Homoserine(c) [cyto] <-> Asparagine(c) [cyto] + Homoserine(s) [ext]. Amino Acid-Polyamine-Organocation (APC) TCDB:2.A.3.8.1, no gene assigned.
- Valine(s) [ext] + Asparagine(c) [cyto] + Na+(s) [ext] -> Valine(c) [cyto] + Asparagine(s) [ext] + Na+(c) [cyto]. Y+LAT2 Utilized transport, no gene assigned.
- Asparagine(s) [ext] + Valine(c) [cyto] + Na+(s) [ext] -> Asparagine(c) [cyto] + Valine(s) [ext] + Na+(c) [cyto]. Y+LAT2 Utilized transport, no gene assigned.
- Homoserine(s) [ext] + Asparagine(c) [cyto] + Na+(s) [ext] -> Homoserine(c) [cyto] + Asparagine(s) [ext] + Na+(c) [cyto]. Y+LAT2 Utilized transport, no gene assigned.
- Asparagine(s) [ext] + Homoserine(c) [cyto] + Na+(s) [ext] -> Asparagine(c) [cyto] + Homoserine(s) [ext] + Na+(c) [cyto]. Y+LAT2 Utilized transport, no gene assigned.
- Isoleucine(s) [ext] + Asparagine(c) [cyto] + Na+(s) [ext] -> Isoleucine(c) [cyto] + Asparagine(s) [ext] + Na+(c) [cyto]. Y+LAT2 Utilized transport, no gene assigned.
- Asparagine(s) [ext] + Isoleucine(c) [cyto] + Na+(s) [ext] -> Asparagine(c) [cyto] + Isoleucine(s) [ext] + Na+(c) [cyto]. Y+LAT2 Utilized transport, no gene assigned.
- Citrulline(s) [ext] + Asparagine(c) [cyto] -> Citrulline(c) [cyto] + Asparagine(s) [ext]. Amino Acid-Polyamine-Organocation (APC) TCDB:2.A.3.8.15, no gene assigned.
- Asparagine(s) [ext] + Na+(s) [ext] + Citrulline(c) [cyto] -> Asparagine(c) [cyto] + Na+(c) [cyto] + Citrulline(s) [ext]. Y+LAT2 Utilized transport, no gene assigned.
- Asparagine(s) [ext] <-> Asparagine(c) [cyto]. Major Facilitator(MFS) TCDB:2.A.1.44.1, no gene assigned.
- Citrulline(s) [ext] + Proline(c) [cyto] -> Citrulline(c) [cyto] + Proline(s) [ext]. Amino Acid-Polyamine-Organocation (APC) TCDB:2.A.3.8.15, no gene assigned.
- Valine(s) [ext] + Na+(s) [ext] + Citrulline(c) [cyto] -> Valine(c) [cyto] + Na+(c) [cyto] + Citrulline(s) [ext]. Y+LAT2 Utilized transport, no gene assigned.
- Valine(s) [ext] + Threonine(c) [cyto] <-> Valine(c) [cyto] + Threonine(s) [ext]. Amino Acid-Polyamine-Organocation (APC) TCDB:2.A.3.8.1, no gene assigned.
- Valine(s) [ext] + Homoserine(c) [cyto] <-> Valine(c) [cyto] + Homoserine(s) [ext]. Amino Acid-Polyamine-Organocation (APC) TCDB:2.A.3.8.1, no gene assigned.
- Valine(s) [ext] + Isoleucine(c) [cyto] <-> Valine(c) [cyto] + Isoleucine(s) [ext]. Amino Acid-Polyamine-Organocation (APC) TCDB:2.A.3.8.1, no gene assigned.
- Threonine(s) [ext] + Valine(c) [cyto] + Na+(s) [ext] -> Threonine(c) [cyto] + Valine(s) [ext] + Na+(c) [cyto]. Y+LAT2 Utilized transport, no gene assigned.
- Valine(s) [ext] + Threonine(c) [cyto] + Na+(s) [ext] -> Valine(c) [cyto] + Threonine(s) [ext] + Na+(c) [cyto]. Y+LAT2 Utilized transport, no gene assigned.
- Homoserine(s) [ext] + Valine(c) [cyto] + Na+(s) [ext] -> Homoserine(c) [cyto] + Valine(s) [ext] + Na+(c) [cyto]. Y+LAT2 Utilized transport, no gene assigned.
- Valine(s) [ext] + Homoserine(c) [cyto] + Na+(s) [ext] -> Valine(c) [cyto] + Homoserine(s) [ext] + Na+(c) [cyto]. Y+LAT2 Utilized transport, no gene assigned.
- Isoleucine(s) [ext] + Valine(c) [cyto] + Na+(s) [ext] -> Isoleucine(c) [cyto] + Valine(s) [ext] + Na+(c) [cyto]. Y+LAT2 Utilized transport, no gene assigned.
- Valine(s) [ext] + Isoleucine(c) [cyto] + Na+(s) [ext] -> Valine(c) [cyto] + Isoleucine(s) [ext] + Na+(c) [cyto]. Y+LAT2 Utilized transport, no gene assigned.
- Citrulline(s) [ext] + Valine(c) [cyto] -> Citrulline(c) [cyto] + Valine(s) [ext]. Amino Acid-Polyamine-Organocation (APC) TCDB:2.A.3.8.15, no gene assigned.
- Threonine(s) [ext] + Na+(s) [ext] + Citrulline(c) [cyto] -> Threonine(c) [cyto] + Na+(c) [cyto] + Citrulline(s) [ext]. Y+LAT2 Utilized transport, no gene assigned.
- Threonine(s) [ext] + Homoserine(c) [cyto] <-> Threonine(c) [cyto] + Homoserine(s) [ext]. Amino Acid-Polyamine-Organocation (APC) TCDB:2.A.3.8.1, no gene assigned.
- Threonine(s) [ext] + Isoleucine(c) [cyto] <-> Threonine(c) [cyto] + Isoleucine(s) [ext]. Amino Acid-Polyamine-Organocation (APC) TCDB:2.A.3.8.1, no gene assigned.
- Homoserine(s) [ext] + Threonine(c) [cyto] + Na+(s) [ext] -> Homoserine(c) [cyto] + Threonine(s) [ext] + Na+(c) [cyto]. Y+LAT2 Utilized transport, no gene assigned.
- Threonine(s) [ext] + Homoserine(c) [cyto] + Na+(s) [ext] -> Threonine(c) [cyto] + Homoserine(s) [ext] + Na+(c) [cyto]. Y+LAT2 Utilized transport, no gene assigned.
- Isoleucine(s) [ext] + Threonine(c) [cyto] + Na+(s) [ext] -> Isoleucine(c) [cyto] + Threonine(s) [ext] + Na+(c) [cyto]. Y+LAT2 Utilized transport, no gene assigned.
- Threonine(s) [ext] + Isoleucine(c) [cyto] + Na+(s) [ext] -> Threonine(c) [cyto] + Isoleucine(s) [ext] + Na+(c) [cyto]. Y+LAT2 Utilized transport, no gene assigned.
- Citrulline(s) [ext] + Threonine(c) [cyto] -> Citrulline(c) [cyto] + Threonine(s) [ext]. Amino Acid-Polyamine-Organocation (APC) TCDB:2.A.3.8.15, no gene assigned.
- Threonine(s) [ext] <-> Threonine(c) [cyto]. Major Facilitator(MFS) TCDB:2.A.1.44.1, no gene assigned.
- Homoserine(s) [ext] + Na+(s) [ext] + Citrulline(c) [cyto] -> Homoserine(c) [cyto] + Na+(c) [cyto] + Citrulline(s) [ext]. Y+LAT2 Utilized transport, no gene assigned.
- Homoserine(s) [ext] + Isoleucine(c) [cyto] <-> Homoserine(c) [cyto] + Isoleucine(s) [ext]. Amino Acid-Polyamine-Organocation (APC) TCDB:2.A.3.8.1, no gene assigned.
- Isoleucine(s) [ext] + Homoserine(c) [cyto] + Na+(s) [ext] -> Isoleucine(c) [cyto] + Homoserine(s) [ext] + Na+(c) [cyto]. Y+LAT2 Utilized transport, no gene assigned.
- Homoserine(s) [ext] + Isoleucine(c) [cyto] + Na+(s) [ext] -> Homoserine(c) [cyto] + Isoleucine(s) [ext] + Na+(c) [cyto]. Y+LAT2 Utilized transport, no gene assigned.
- Citrulline(s) [ext] + Homoserine(c) [cyto] -> Citrulline(c) [cyto] + Homoserine(s) [ext]. Amino Acid-Polyamine-Organocation (APC) TCDB:2.A.3.8.15, no gene assigned.
- Homoserine(s) [ext] <-> Homoserine(c) [cyto]. Major Facilitator(MFS) TCDB:2.A.1.44.1, no gene assigned.
- Isoleucine(s) [ext] + Na+(s) [ext] + Citrulline(c) [cyto] -> Isoleucine(c) [cyto] + Na+(c) [cyto] + Citrulline(s) [ext]. Y+LAT2 Utilized transport, no gene assigned.
- Citrulline(s) [ext] + Isoleucine(c) [cyto] -> Citrulline(c) [cyto] + Isoleucine(s) [ext]. Amino Acid-Polyamine-Organocation (APC) TCDB:2.A.3.8.15, no gene assigned.
- Isoleucine(s) [ext] + Na+(s) [ext] + Ornithine(c) [cyto] -> Isoleucine(c) [cyto] + Na+(c) [cyto] + Ornithine(s) [ext]. Y+LAT2 Utilized transport, no gene assigned.
- Acetate(c) [cyto] + Na+(c) [cyto] <-> Acetate(s) [ext] + Na+(s) [ext]. Active transport, no gene assigned.
- Acetoacetate(c) [cyto] + Acetate(s) [ext] <-> Acetoacetate(s) [ext] + Acetate(c) [cyto]. Major Facilitator(MFS) TCDB:2.A.1.13.1, no gene assigned.
- 2-Hydroxybutyrate(c) [cyto] + Acetate(s) [ext] <-> 2-Hydroxybutyrate(s) [ext] + Acetate(c) [cyto]. Major Facilitator(MFS) TCDB:2.A.1.13.1, no gene assigned.
- Pyruvate(s) [ext] + Acetate(c) [cyto] <-> Pyruvate(c) [cyto] + Acetate(s) [ext]. Major Facilitator(MFS) TCDB:2.A.1.13.1, no gene assigned.
- Acetoacetate(c) [cyto] + Pyruvate(s) [ext] <-> Acetoacetate(s) [ext] + Pyruvate(c) [cyto]. Major Facilitator(MFS) TCDB:2.A.1.13.1, no gene assigned.
- 2-Hydroxybutyrate(c) [cyto] + Pyruvate(s) [ext] <-> 2-Hydroxybutyrate(s) [ext] + Pyruvate(c) [cyto]. Major Facilitator(MFS) TCDB:2.A.1.13.1, no gene assigned.
- Pyruvate(s) [ext] + AKG(c) [cyto] <-> Pyruvate(c) [cyto] + AKG(s) [ext]. Major Facilitator(MFS) TCDB:2.A.1.13.1, no gene assigned.
- Pyruvate(s) [ext] + Formate(c) [cyto] <-> Pyruvate(c) [cyto] + Formate(s) [ext]. Major Facilitator (Mfs) Tcdb:2.A.1.13.1, no gene assigned.
- Pyruvate(s) [ext] + Propanoate(c) [cyto] <-> Pyruvate(c) [cyto] + Propanoate(s) [ext]. Major Facilitator(MFS) TCDB:2.A.1.13.1, no gene assigned.
- Pyruvate(s) [ext] + L-Lactate(c) [cyto] <-> Pyruvate(c) [cyto] + L-Lactate(s) [ext]. Major Facilitator(MFS) TCDB:2.A.1.13.1, no gene assigned.
- Pyruvate(s) [ext] + Butyrate(c) [cyto] <-> Pyruvate(c) [cyto] + Butyrate(s) [ext]. Major Facilitator(MFS) TCDB:2.A.1.13.1, no gene assigned.
- Pyruvate(s) [ext] + Retinoate(c) [cyto] <-> Pyruvate(c) [cyto] + Retinoate(s) [ext]. Major Facilitator(MFS) TCDB:2.A.1.13.1, no gene assigned.
- Pyruvate(s) [ext] + (R)-3-Hydroxybutanoate(c) [cyto] <-> Pyruvate(c) [cyto] + (R)-3-Hydroxybutanoate(s) [ext]. Major Facilitator(MFS) TCDB:2.A.1.13.1, no gene assigned.
- AKG(s) [ext] + (R)-3-Hydroxybutanoate(c) [cyto] <-> AKG(c) [cyto] + (R)-3-Hydroxybutanoate(s) [ext]. Major Facilitator(MFS) TCDB:2.A.1.13.1, no gene assigned.
- AKG(s) [ext] + Acetate(c) [cyto] <-> AKG(c) [cyto] + Acetate(s) [ext]. Major Facilitator(MFS) TCDB:2.A.1.13.1, no gene assigned.
- AKG(s) [ext] + Formate(c) [cyto] <-> AKG(c) [cyto] + Formate(s) [ext]. Major Facilitator(MFS) TCDB:2.A.1.13.1, no gene assigned.
- AKG(s) [ext] + Propanoate(c) [cyto] <-> AKG(c) [cyto] + Propanoate(s) [ext]. Major Facilitator(MFS) TCDB:2.A.1.13.1, no gene assigned.
- AKG(s) [ext] + Acetoacetate(c) [cyto] <-> AKG(c) [cyto] + Acetoacetate(s) [ext]. Major Facilitator(MFS) TCDB:2.A.1.13.1, no gene assigned.
- AKG(s) [ext] + L-Lactate(c) [cyto] <-> AKG(c) [cyto] + L-Lactate(s) [ext]. Major Facilitator(MFS) TCDB:2.A.1.13.1, no gene assigned.
- AKG(s) [ext] + Butyrate(c) [cyto] <-> AKG(c) [cyto] + Butyrate(s) [ext]. Major Facilitator(MFS) TCDB:2.A.1.13.1, no gene assigned.
- AKG(s) [ext] + Retinoate(c) [cyto] <-> AKG(c) [cyto] + Retinoate(s) [ext]. Major Facilitator(MFS) TCDB:2.A.1.13.1, no gene assigned.
- AKG(s) [ext] + 2-Hydroxybutyrate(c) [cyto] <-> AKG(c) [cyto] + 2-Hydroxybutyrate(s) [ext]. Major Facilitator(MFS) TCDB:2.A.1.13.1, no gene assigned.
- Acetoacetate(c) [cyto] + 2-Hydroxybutyrate(s) [ext] <-> Acetoacetate(s) [ext] + 2-Hydroxybutyrate(c) [cyto]. Major Facilitator(MFS) TCDB:2.A.1.13.1, no gene assigned.
- Acetoacetate(c) [cyto] + Formate(s) [ext] <-> Acetoacetate(s) [ext] + Formate(c) [cyto]. Major Facilitator(MFS) TCDB:2.A.1.13.1, no gene assigned.
- 2-Hydroxybutyrate(c) [cyto] + Formate(s) [ext] <-> 2-Hydroxybutyrate(s) [ext] + Formate(c) [cyto]. Major Facilitator(MFS) TCDB:2.A.1.13.1, no gene assigned.
- Acetate(s) [ext] + Formate(c) [cyto] <-> Acetate(c) [cyto] + Formate(s) [ext]. Major Facilitator(MFS) TCDB:2.A.1.13.1, no gene assigned.
- Acetate(s) [ext] + Propanoate(c) [cyto] <-> Acetate(c) [cyto] + Propanoate(s) [ext]. Major Facilitator(MFS) TCDB:2.A.1.13.1, no gene assigned.
- Acetate(s) [ext] + L-Lactate(c) [cyto] <-> Acetate(c) [cyto] + L-Lactate(s) [ext]. Major Facilitator(MFS) TCDB:2.A.1.13.1, no gene assigned.
- Acetate(s) [ext] + Butyrate(c) [cyto] <-> Acetate(c) [cyto] + Butyrate(s) [ext]. Major Facilitator(MFS) TCDB:2.A.1.13.1, no gene assigned.
- Acetate(s) [ext] + Retinoate(c) [cyto] <-> Acetate(c) [cyto] + Retinoate(s) [ext]. Major Facilitator(MFS) TCDB:2.A.1.13.1, no gene assigned.
- Acetate(s) [ext] + (R)-3-Hydroxybutanoate(c) [cyto] <-> Acetate(c) [cyto] + (R)-3-Hydroxybutanoate(s) [ext]. Major Facilitator(MFS) TCDB:2.A.1.13.1, no gene assigned.
- Formate(s) [ext] + (R)-3-Hydroxybutanoate(c) [cyto] <-> Formate(c) [cyto] + (R)-3-Hydroxybutanoate(s) [ext]. Major Facilitator(MFS) TCDB:2.A.1.13.1, no gene assigned.
- Formate(s) [ext] + Propanoate(c) [cyto] <-> Formate(c) [cyto] + Propanoate(s) [ext]. Major Facilitator(MFS) TCDB:2.A.1.13.1, no gene assigned.
- Formate(s) [ext] + L-Lactate(c) [cyto] <-> Formate(c) [cyto] + L-Lactate(s) [ext]. Major Facilitator(MFS) TCDB:2.A.1.13.1, no gene assigned.
- Formate(s) [ext] + Butyrate(c) [cyto] <-> Formate(c) [cyto] + Butyrate(s) [ext]. Major Facilitator(MFS) TCDB:2.A.1.13.1, no gene assigned.
- Formate(s) [ext] + Retinoate(c) [cyto] <-> Formate(c) [cyto] + Retinoate(s) [ext]. Major Facilitator(MFS) TCDB:2.A.1.13.1, no gene assigned.
- Acetoacetate(c) [cyto] + Retinoate(s) [ext] <-> Acetoacetate(s) [ext] + Retinoate(c) [cyto]. Major Facilitator(MFS) TCDB:2.A.1.13.1, no gene assigned.
- Acetoacetate(c) [cyto] + Propanoate(s) [ext] <-> Acetoacetate(s) [ext] + Propanoate(c) [cyto]. Major Facilitator(MFS) TCDB:2.A.1.13.1, no gene assigned.
- 2-Hydroxybutyrate(c) [cyto] + Propanoate(s) [ext] <-> 2-Hydroxybutyrate(s) [ext] + Propanoate(c) [cyto]. Major Facilitator(MFS) TCDB:2.A.1.13.1, no gene assigned.
- Propanoate(s) [ext] + L-Lactate(c) [cyto] <-> Propanoate(c) [cyto] + L-Lactate(s) [ext]. Major Facilitator(MFS) TCDB:2.A.1.13.1, no gene assigned.
- Propanoate(s) [ext] + Butyrate(c) [cyto] <-> Propanoate(c) [cyto] + Butyrate(s) [ext]. Major Facilitator(MFS) TCDB:2.A.1.13.1, no gene assigned.
- Propanoate(s) [ext] + Retinoate(c) [cyto] <-> Propanoate(c) [cyto] + Retinoate(s) [ext]. Major Facilitator(MFS) TCDB:2.A.1.13.1, no gene assigned.
- Propanoate(s) [ext] + (R)-3-Hydroxybutanoate(c) [cyto] <-> Propanoate(c) [cyto] + (R)-3-Hydroxybutanoate(s) [ext]. Major Facilitator(MFS) TCDB:2.A.1.13.1, no gene assigned.
- Acetoacetate(s) [ext] + (R)-3-Hydroxybutanoate(c) [cyto] <-> Acetoacetate(c) [cyto] + (R)-3-Hydroxybutanoate(s) [ext]. Major Facilitator(MFS) TCDB:2.A.1.13.1, no gene assigned.
- Acetoacetate(c) [cyto] + L-Lactate(s) [ext] <-> Acetoacetate(s) [ext] + L-Lactate(c) [cyto]. Major Facilitator(MFS) TCDB:2.A.1.13.1, no gene assigned.
- Acetoacetate(s) [ext] + Butyrate(c) [cyto] <-> Acetoacetate(c) [cyto] + Butyrate(s) [ext]. Major Facilitator(MFS) TCDB:2.A.1.13.1, no gene assigned.
- 2-Hydroxybutyrate(c) [cyto] + Butyrate(s) [ext] <-> 2-Hydroxybutyrate(s) [ext] + Butyrate(c) [cyto]. Major Facilitator(MFS) TCDB:2.A.1.13.1, no gene assigned.
- L-Lactate(s) [ext] + Butyrate(c) [cyto] <-> L-Lactate(c) [cyto] + Butyrate(s) [ext]. Major Facilitator(MFS) TCDB:2.A.1.13.1, no gene assigned.
- 2-Hydroxybutyrate(c) [cyto] + L-Lactate(s) [ext] <-> 2-Hydroxybutyrate(s) [ext] + L-Lactate(c) [cyto]. Major Facilitator(MFS) TCDB:2.A.1.13.1, no gene assigned.
- L-Lactate(s) [ext] + Retinoate(c) [cyto] <-> L-Lactate(c) [cyto] + Retinoate(s) [ext]. Major Facilitator(MFS) TCDB:2.A.1.13.1, no gene assigned.
- L-Lactate(s) [ext] + (R)-3-Hydroxybutanoate(c) [cyto] <-> L-Lactate(c) [cyto] + (R)-3-Hydroxybutanoate(s) [ext]. Major Facilitator(MFS) TCDB:2.A.1.13.1, no gene assigned.
- Butyrate(s) [ext] + (R)-3-Hydroxybutanoate(c) [cyto] <-> Butyrate(c) [cyto] + (R)-3-Hydroxybutanoate(s) [ext]. Major Facilitator(MFS) TCDB:2.A.1.13.1, no gene assigned.
- Butyrate(s) [ext] + Retinoate(c) [cyto] <-> Butyrate(c) [cyto] + Retinoate(s) [ext]. Major Facilitator(MFS) TCDB:2.A.1.13.1, no gene assigned.
- 2-Hydroxybutyrate(c) [cyto] + Retinoate(s) [ext] <-> 2-Hydroxybutyrate(s) [ext] + Retinoate(c) [cyto]. Major Facilitator(MFS) TCDB:2.A.1.13.1, no gene assigned.
- Retinoate(s) [ext] + (R)-3-Hydroxybutanoate(c) [cyto] <-> Retinoate(c) [cyto] + (R)-3-Hydroxybutanoate(s) [ext]. Major Facilitator(MFS) TCDB:2.A.1.13.1, no gene assigned.
- (R)-3-Hydroxybutanoate(s) [ext] + 2-Hydroxybutyrate(c) [cyto] <-> (R)-3-Hydroxybutanoate(c) [cyto] + 2-Hydroxybutyrate(s) [ext]. Major Facilitator(MFS) TCDB:2.A.1.13.1, no gene assigned.
- AKG(s) [ext] + Na+(s) [ext] -> AKG(c) [cyto] + Na+(c) [cyto]. TCDB:2.A.29.2.4 TCDB:2.A.29.16.1, no gene assigned.
- Pantothenate(s) [ext] + Na+(s) [ext] <-> Pantothenate(c) [cyto] + Na+(c) [cyto]. r0974, no gene assigned.
- Glutamate(c) [cyto] + Na+(c) [cyto] <-> Glutamate(s) [ext] + Na+(s) [ext]. r1144, no gene assigned.
- Bilirubin(s) [ext] + Na+(s) [ext] -> Bilirubin(c) [cyto] + Na+(c) [cyto]. Resistance-Nodulation-Cell Division (RND) TCDB:2.A.65.1.1, no gene assigned.
- Taurocholate(s) [ext] + Na+(s) [ext] -> Taurocholate(c) [cyto] + Na+(c) [cyto]. Na (+)Bile Acid Symporter Active Transport, no gene assigned.
- Deoxyadenosine(s) [ext] + Na+(s) [ext] -> Deoxyadenosine(c) [cyto] + Na+(c) [cyto]. Concentrative Nucleoside Transporter (CNT) TCDB:2.A.41.2.3, no gene assigned.
- Deoxycytidine(s) [ext] + Na+(s) [ext] -> Deoxycytidine(c) [cyto] + Na+(c) [cyto]. Concentrative Nucleoside Transporter (CNT) TCDB:2.A.41.2.3, no gene assigned.
- Na+(s) [ext] + Deoxyguanosine(s) [ext] -> Na+(c) [cyto] + Deoxyguanosine(c) [cyto]. Concentrative Nucleoside Transporter (CNT) TCDB:2.A.41.2.4, no gene assigned.
- Na+(s) [ext] + Glycocholate(s) [ext] -> Na+(c) [cyto] + Glycocholate(c) [cyto]. Glycoside-Pentoside-Hexuronide (Gph):Cation Symporter Tcdb:2.A.28.1.1, no gene assigned.
- Chenodiol(s) [ext] + 2 Na+(s) [ext] -> Chenodiol(c) [cyto] + 2 Na+(c) [cyto]. Glycoside-Pentoside-Hexuronide (GPH):Cation Symporter TCDB:2.A.28.1.1, no gene assigned.
- 2 ATP(c) [cyto] + 2 H2O(c) [cyto] + Chenodiol(c) [cyto] -> 2 ADP(c) [cyto] + 2 Pi(c) [cyto] + Chenodiol(b) [bile]. ATP-binding Cassette (ABC) TCDB:3.A.1.208.2, no gene assigned.
- Taurochenodeoxycholate(s) [ext] + 2 Na+(s) [ext] -> Taurochenodeoxycholate(c) [cyto] + 2 Na+(c) [cyto]. Glycoside-Pentoside-Hexuronide (GPH):Cation Symporter TCDB:2.A.28.1.1, no gene assigned.
- Taurochenodeoxycholate(c) [cyto] + 2 ATP(c) [cyto] + 2 H2O(c) [cyto] -> Taurochenodeoxycholate(b) [bile] + 2 ADP(c) [cyto] + 2 Pi(c) [cyto]. ATP-binding Cassette (ABC) TCDB:3.A.1.201.2, no gene assigned.
- Glycochenodeoxycholate(s) [ext] + 2 Na+(s) [ext] -> Glycochenodeoxycholate(c) [cyto] + 2 Na+(c) [cyto]. Glycoside-Pentoside-Hexuronide (GPH):Cation Symporter TCDB:2.A.28.1.1, no gene assigned.
- taurolithocholate(s) [ext] + 2 Na+(s) [ext] -> taurolithocholate(c) [cyto] + 2 Na+(c) [cyto]. Glycoside-Pentoside-Hexuronide (GPH):Cation Symporter TCDB:2.A.28.1.1, no gene assigned.
- glycolithocholate(s) [ext] + 2 Na+(s) [ext] -> glycolithocholate(c) [cyto] + 2 Na+(c) [cyto]. Glycoside-Pentoside-Hexuronide (GPH):Cation Symporter TCDB:2.A.28.1.1, no gene assigned.
- tauroursodeoxycholate(s) [ext] + 2 Na+(s) [ext] -> tauroursodeoxycholate(c) [cyto] + 2 Na+(c) [cyto]. Glycoside-Pentoside-Hexuronide (GPH):Cation Symporter TCDB:2.A.28.1.1, no gene assigned.
- glycoursodeoxycholate(s) [ext] + 2 Na+(s) [ext] -> glycoursodeoxycholate(c) [cyto] + 2 Na+(c) [cyto]. Glycoside-Pentoside-Hexuronide (GPH):Cation Symporter TCDB:2.A.28.1.1, no gene assigned.
- sulfochenodeoxycholate(s) [ext] + 2 Na+(s) [ext] -> sulfochenodeoxycholate(c) [cyto] + 2 Na+(c) [cyto]. Glycoside-Pentoside-Hexuronide (GPH):Cation Symporter TCDB:2.A.28.1.1, no gene assigned.
- Taurine(s) [ext] + Na+(s) [ext] + Chloride(s) [ext] -> Taurine(c) [cyto] + Na+(c) [cyto] + Chloride(c) [cyto]. Neurotransmitter:Sodium Symporter (Nss) Tcdb:2.A.22.3.3, no gene assigned.
- Deoxyuridine(s) [ext] + Na+(s) [ext] -> Deoxyuridine(c) [cyto] + Na+(c) [cyto]. Concentrative Nucleoside Transporter (CNT) TCDB:2.A.41.2.3, no gene assigned.
- Deoxyinosine(s) [ext] + Na+(s) [ext] -> Deoxyinosine(c) [cyto] + Na+(c) [cyto]. Concentrative Nucleoside Transporter (CNT) TCDB:2.A.41.2.4, no gene assigned.
- lauric-acid(c) [cyto] + ATP(c) [cyto] + H2O(c) [cyto] -> lauric-acid(s) [ext] + ADP(c) [cyto] + Pi(c) [cyto]. ATP-binding Cassette (ABC) TCDB:3.A.1.211.1, no gene assigned.
- lauric-acid(s) [ext] -> lauric-acid(c) [cyto]. Proposed Fatty Acid Transporter (FAT) TCDB:4.C.1.1.5, no gene assigned.
- Zinc(s) [ext] + H+(PG)(s) [ext] -> Zinc(c) [cyto] + H+(PG)(c) [cyto]. Zinc (Zn2+)-Iron (Fe2+) Permease (ZIP), TCDB:2.A.55.2.3, no gene assigned.
- Zinc(c) [cyto] -> Zinc(s) [ext]. Cation Diffusion Facilitator (CDF) TCDB:2.A.4.2.3, no gene assigned.